filtered-Reactions.tbl (DriesClose/Validation-PaRMMoSaHN): glycolysis II (from fructose 6-phosphate)
Organism: an organism or community that the file does not name
37 reactions and 11 genes.

1. 2-phospho-D-glycerate hydro-lyase (phosphoenolpyruvate-forming) (rxn00459_c0), EC 4.2.1.11
   2-Phospho-D-glycerate <-> H2O + Phosphoenolpyruvate  (cytosol)
   Genes: BCPNCO_03815
   KEGG R00658; MetaNetX MNXR97932

2. ATP:pyruvate 2-O-phosphotransferase (rxn00148_c0), EC 2.7.1.40
   H+ + ADP + Phosphoenolpyruvate -> Pyruvate + ATP  (cytosol)
   Genes: BCPNCO_02830 or BCPNCO_05470
   KEGG R00200; MetaNetX MNXR103371

3. GTP:pyruvate 2-O-phosphotransferase (rxn00304_c0), EC 2.7.1.40
   H+ + Phosphoenolpyruvate + GDP -> Pyruvate + GTP  (cytosol)
   Genes: BCPNCO_02830 or BCPNCO_05470
   KEGG R00430; MetaNetX MNXR100460

4. CTP:pyruvate 2-O-phosphotransferase (rxn00411_c0), EC 2.7.1.40
   H+ + Phosphoenolpyruvate + CDP -> Pyruvate + CTP  (cytosol)
   Genes: BCPNCO_02830 or BCPNCO_05470
   KEGG R00572; MetaNetX MNXR103373

5. CTP:D-fructose-6-phosphate 1-phosphotransferase (rxn00554_c0), EC 2.7.1.11
   CTP + D-fructose-6-phosphate -> H+ + CDP + D-fructose-1,6-bisphosphate  (cytosol)
   Genes: BCPNCO_02825
   KEGG R00767; MetaNetX MNXR106674

6. D-Fructose-1,6-bisphosphate 1-phosphohydrolase (rxn00549_c0), EC 3.1.3.11
   H2O + D-fructose-1,6-bisphosphate -> Phosphate + D-fructose-6-phosphate  (cytosol)
   Genes: BCPNCO_08150
   KEGG R00762; MetaNetX MNXR106670

7. ATP:D-fructose-6-phosphate 1-phosphotransferase (rxn00545_c0), EC 2.7.1.11
   ATP + D-fructose-6-phosphate -> H+ + ADP + D-fructose-1,6-bisphosphate  (cytosol)
   Genes: BCPNCO_02825
   KEGG R00756; MetaNetX MNXR106666

8. D-fructose-1,6-bisphosphate D-glyceraldehyde-3-phosphate-lyase (glycerone-phosphate-forming) (rxn00786_c0), EC 4.1.2.13, 4.1.2.7
   D-fructose-1,6-bisphosphate <-> Glycerone-phosphate + Glyceraldehyde3-phosphate  (cytosol)
   Genes: BCPNCO_04390
   KEGG R01068; MetaNetX MNXR99459

9. D-glyceraldehyde-3-phosphate aldose-ketose-isomerase (rxn00747_c0), EC 5.3.1.1
   Glyceraldehyde3-phosphate <-> Glycerone-phosphate  (cytosol)
   Genes: BCPNCO_03805
   KEGG R01015; MetaNetX MNXR104918

10. Sedoheptulose 1,7-bisphosphate D-glyceraldehyde-3-phosphate-lyase (rxn01334_c0), EC 4.1.2.13, 4.1.2.7
   Sedoheptulose 1,7-bisphosphate <-> Glycerone-phosphate + D-Erythrose4-phosphate  (cytosol)
   Genes: BCPNCO_04390
   KEGG R01829; MetaNetX MNXR99461

11. D-Fructose 1-phosphate D-glyceraldehyde-3-phosphate-lyase (rxn01870_c0), EC 4.1.2.13, 4.1.2.7
   D-fructose-1-phosphate <-> Glycerone-phosphate + D-Glyceraldehyde  (cytosol)
   Genes: BCPNCO_04390
   KEGG R02568; MetaNetX MNXR99460

12. beta-D-fructose-1,6-bisphosphate D-glyceraldehyde-3-phosphate-lyase (glycerone-phosphate-forming) (rxn15116_c0), EC 4.1.2.13, 4.1.2.7
   1,6-di-O-phosphonato-beta-D-fructofuranose <-> Glycerone-phosphate + Glyceraldehyde3-phosphate  (cytosol)
   Genes: BCPNCO_04390

13. D-Glyceraldehyde-3-phosphate:NAD+ oxidoreductase(phosphorylating) (rxn00781_c0), EC 1.2.1.12
   Phosphate + NAD + Glyceraldehyde3-phosphate <-> H+ + NADH + 1,3-Bisphospho-D-glycerate  (cytosol)
   Genes: BCPNCO_03795
   KEGG R01061; MetaNetX MNXR100040

14. ATP:3-phospho-D-glycerate 1-phosphotransferase (rxn01100_c0), EC 2.7.2.3
   ATP + 3-Phosphoglycerate <-> ADP + 1,3-Bisphospho-D-glycerate  (cytosol)
   Genes: BCPNCO_03800
   KEGG R01512; MetaNetX MNXR102538

15. UTP:D-fructose-6-phosphate 1-phosphotransferase (rxn00556_c0), EC 2.7.1.11
   UTP + D-fructose-6-phosphate -> H+ + UDP + D-fructose-1,6-bisphosphate  (cytosol)
   Genes: BCPNCO_02825
   KEGG R00769; MetaNetX MNXR106676

16. ITP:D-fructose-6-phosphate 1-phosphotransferase (rxn00557_c0), EC 2.7.1.11
   ITP + D-fructose-6-phosphate -> H+ + IDP + D-fructose-1,6-bisphosphate  (cytosol)
   Genes: BCPNCO_02825
   KEGG R00770; MetaNetX MNXR106677

17. ITP:pyruvate 2-O-phosphotransferase (rxn00517_c0), EC 2.7.1.40
   H+ + Phosphoenolpyruvate + IDP -> Pyruvate + ITP  (cytosol)
   Genes: BCPNCO_02830 or BCPNCO_05470
   KEGG R00724; MetaNetX MNXR103374

18. ITP:Sedoheptulose 7-phosphate 1-phosphotransferase (rxn01348_c0), EC 2.7.1.11
   ITP + Sedoheptulose7-phosphate -> H+ + IDP + Sedoheptulose 1,7-bisphosphate  (cytosol)
   Genes: BCPNCO_02825

19. ITP:D-Tagatose 6-phosphate 1-phosphotransferase (rxn02317_c0), EC 2.7.1.11
   ITP + D-Tagatose 6-phosphate -> H+ + IDP + D-Tagatose 1,6-biphosphate  (cytosol)
   Genes: BCPNCO_02825
   KEGG R03239; MetaNetX MNXR108041

20. ITP:D-fructose-6-phosphate 1-phosphotransferase (rxn15066_c0), EC 2.7.1.11
   ITP + 6-O-phosphonato-beta-D-fructofuranose -> H+ + IDP + 1,6-di-O-phosphonato-beta-D-fructofuranose  (cytosol)
   Genes: BCPNCO_02825

21. beta-D-Fructose 1,6-bisphosphate 1-phosphohydrolase (rxn15494_c0), EC 3.1.3.11
   H2O + 1,6-di-O-phosphonato-beta-D-fructofuranose -> Phosphate + 6-O-phosphonato-beta-D-fructofuranose  (cytosol)
   Genes: BCPNCO_08150

22. CTP:D-fructose-6-phosphate 1-phosphotransferase (rxn15063_c0), EC 2.7.1.11
   CTP + 6-O-phosphonato-beta-D-fructofuranose -> H+ + CDP + 1,6-di-O-phosphonato-beta-D-fructofuranose  (cytosol)
   Genes: BCPNCO_02825

23. Fructose-bisphosphatase (rxn33589_c0), EC 3.1.3.11
   H2O + 1,6-di-O-phosphonato-beta-D-fructofuranose -> Phosphate + D-fructose-6-phosphate  (cytosol)
   Genes: BCPNCO_08150

24. UTP:D-fructose-6-phosphate 1-phosphotransferase (rxn15065_c0), EC 2.7.1.11
   UTP + 6-O-phosphonato-beta-D-fructofuranose -> H+ + UDP + 1,6-di-O-phosphonato-beta-D-fructofuranose  (cytosol)
   Genes: BCPNCO_02825

25. ATP:D-fructose-6-phosphate 1-phosphotransferase (rxn15493_c0), EC 2.7.1.11
   ATP + 6-O-phosphonato-beta-D-fructofuranose -> H+ + ADP + 1,6-di-O-phosphonato-beta-D-fructofuranose  (cytosol)
   Genes: BCPNCO_02825

26. CTP:Sedoheptulose 7-phosphate 1-phosphotransferase (rxn01346_c0), EC 2.7.1.11
   CTP + Sedoheptulose7-phosphate -> H+ + CDP + Sedoheptulose 1,7-bisphosphate  (cytosol)
   Genes: BCPNCO_02825

27. CTP:D-Tagatose 6-phosphate 1-phosphotransferase (rxn02315_c0), EC 2.7.1.11
   CTP + D-Tagatose 6-phosphate -> H+ + CDP + D-Tagatose 1,6-biphosphate  (cytosol)
   Genes: BCPNCO_02825
   KEGG R03237; MetaNetX MNXR108039

28. UTP:pyruvate 2-O-phosphotransferase (rxn00460_c0), EC 2.7.1.40
   H+ + UDP + Phosphoenolpyruvate -> Pyruvate + UTP  (cytosol)
   Genes: BCPNCO_02830 or BCPNCO_05470
   KEGG R00659; MetaNetX MNXR103372

29. UTP:Sedoheptulose 7-phosphate 1-phosphotransferase (rxn01347_c0), EC 2.7.1.11
   UTP + Sedoheptulose7-phosphate -> H+ + UDP + Sedoheptulose 1,7-bisphosphate  (cytosol)
   Genes: BCPNCO_02825

30. UTP:D-Tagatose 6-phosphate 1-phosphotransferase (rxn02316_c0), EC 2.7.1.11
   UTP + D-Tagatose 6-phosphate -> H+ + UDP + D-Tagatose 1,6-biphosphate  (cytosol)
   Genes: BCPNCO_02825
   KEGG R03238; MetaNetX MNXR108040

31. dATP:pyruvate 2-O-phosphotransferase (rxn00840_c0), EC 2.7.1.40
   H+ + Phosphoenolpyruvate + dADP -> Pyruvate + dATP  (cytosol)
   Genes: BCPNCO_02830 or BCPNCO_05470
   KEGG R01138; MetaNetX MNXR97145

32. dGTP:pyruvate 2-O-phosphotransferase (rxn01354_c0), EC 2.7.1.40
   H+ + Phosphoenolpyruvate + dGDP -> Pyruvate + dGTP  (cytosol)
   Genes: BCPNCO_02830 or BCPNCO_05470
   KEGG R01858; MetaNetX MNXR95613

33. NTP:pyruvate O2-phosphotransferase (rxn01667_c0), EC 2.7.1.40
   H+ + Phosphoenolpyruvate + NDP -> Pyruvate + NTP  (cytosol)
   Genes: BCPNCO_02830 or BCPNCO_05470
   KEGG R02320; MetaNetX MNXR107441

34. 2-Phospho-D-glycerate 2,3-phosphomutase (rxn01106_c0), EC 5.4.2.12
   2-Phospho-D-glycerate <-> 3-Phosphoglycerate  (cytosol)
   Genes: BCPNCO_03810
   KEGG R01518; MetaNetX MNXR102547

35. ATP:Sedoheptulose 7-phosphate 1-phosphotransferase (rxn01343_c0), EC 2.7.1.11
   ATP + Sedoheptulose7-phosphate -> H+ + ADP + Sedoheptulose 1,7-bisphosphate  (cytosol)
   Genes: BCPNCO_02825
   KEGG R01843; MetaNetX MNXR102510

36. ATP:D-tagatose-6-phosphate 1-phosphotransferase (rxn02314_c0), EC 2.7.1.11
   ATP + D-Tagatose 6-phosphate -> H+ + ADP + D-Tagatose 1,6-biphosphate  (cytosol)
   Genes: BCPNCO_01315 or BCPNCO_02825
   KEGG R03236; MetaNetX MNXR102509

37. 3-Phospho-D-erythronate hydro-lyase (rxn02936_c0), EC 4.2.1.11
   3-Phospho-D-erythronate <-> H2O + Phosphoenol-4-deoxy-3-tetrulosonate  (cytosol)
   Genes: BCPNCO_03815
   KEGG R04206; MetaNetX MNXR108733